One subsystem of blankName (bsc-life/mteapy), a genome-scale metabolic model of Homo sapiens: 35 reactions and 48 genes.

1. acetyl-CoA:oxaloacetate C-acetyltransferase [(pro-S)-carboxymethyl-forming, ADP-phosphorylating], EC 2.3.3.8
   ATP + citrate + CoA -> acetyl-CoA + ADP + OAA + Pi  (cytosol)
   Genes: ACLY
   Evidence: PMID 1371749, 7417478

2. (S)-malate:NAD+ oxidoreductase, EC 1.1.1.37
   H+ + NADH + OAA <-> malate + NAD+  (cytosol)
   Genes: MDH1 or MDH1B
   Evidence: PMID 6625603, 7305925

3. (S)-malate hydro-lyase (fumarate-forming), EC 4.2.1.2
   fumarate + H2O <-> malate  (cytosol)
   Genes: FH
   Evidence: PMID 7287666

4. (S)-malate hydro-lyase (fumarate-forming), EC 4.2.1.2
   fumarate + H2O <-> malate  (mitochondria)
   Genes: FH
   Evidence: PMID 7287666

5. (S)-malate:NAD+ oxidoreductase, EC 1.1.1.37
   H+ + NADH + OAA <-> malate + NAD+  (mitochondria)
   Genes: MDH2
   Evidence: PMID 6625603, 7305925

6. citrate hydroxymutase, EC 4.2.1.3
   citrate <-> isocitrate  (cytosol)
   Genes: ACO1
   Evidence: PMID 15263083, 16511074

7. Isocitrate:NADP+ oxidoreductase (decarboxylating), EC 1.1.1.42
   isocitrate + NADP+ <-> AKG + CO2 + NADPH  (cytosol)
   Genes: IDH1
   Evidence: PMID 10521434, 15173171

8. citrate hydro-lyase (cis-aconitate-forming), EC 4.2.1.3
   cis-aconitate + H2O <-> citrate  (mitochondria)
   Genes: ACO2
   Evidence: PMID 15263083, 16511074

9. acetyl-CoA:oxaloacetate C-acetyltransferase (thioester-hydrolysing), EC 2.3.3.1, 2.3.3.3
   citrate + CoA + H+ <-> acetyl-CoA + H2O + OAA  (mitochondria)
   Genes: CS
   Evidence: PMID 12549038

10. D-glycerate:NADP+ 2-oxidoreductase, EC 1.1.1.79, 1.1.1.81
   H+ + hydroxypyruvate + NADPH -> glycerate + NADP+  (cytosol)
   Genes: GRHPR
   Evidence: PMID 2689175, 4835376, 8120891, 9463747

11. ATP:(R)-glycerate 2-phosphotransferase
   ATP + glycerate -> 2-phospho-D-glycerate + ADP + H+  (cytosol)

12. isocitrate hydro-lyase (cis-aconitate-forming), EC 4.2.1.3
   cis-aconitate + H2O <-> isocitrate  (mitochondria)
   Genes: ACO2
   Evidence: PMID 15263083, 16511074

13. isocitrate:NAD+ oxidoreductase (decarboxylating), EC 1.1.1.41
   isocitrate + NAD+ -> AKG + CO2 + NADH  (mitochondria)
   Genes: IDH3G and IDH3B and IDH3A

14. Isocitrate:NADP+ oxidoreductase (decarboxylating), EC 1.1.1.42
   isocitrate + NADP+ <-> AKG + CO2 + NADPH  (mitochondria)
   Genes: IDH2

15. MAR04209, EC 1.2.4.2
   AKG + H+ + thiamin-PP -> 3-carboxy-1-hydroxypropyl-ThPP + CO2  (mitochondria)
   Genes: OGDH or DHTKD1 or OGDHL
   Evidence: PMID 10676873, 3207422

16. MAR06413, EC 1.2.4.2
   3-carboxy-1-hydroxypropyl-ThPP + lipoamide -> S-succinyldihydrolipoamide + thiamin-PP  (mitochondria)
   Genes: OGDH or DHTKD1 or OGDHL
   Evidence: PMID 10676873

17. succinyl-CoA:enzyme N6-(dihydrolipoyl)lysine S-succinyltransferase, EC 2.3.1.61
   CoA + S-succinyldihydrolipoamide <-> dihydrolipoamide + succinyl-CoA  (mitochondria)
   Genes: DLST
   Evidence: PMID 8076640, 9620315

18. succinyl-CoA:acetoacetate CoA-transferase, EC 2.8.3.5
   acetoacetate + succinyl-CoA -> acetoacetyl-CoA + succinate  (mitochondria)
   Genes: OXCT1 or OXCT2
   Evidence: PMID 8751852

19. Succinate:CoA ligase (GDP-forming), EC 6.2.1.4
   CoA + GTP + succinate <-> GDP + Pi + succinyl-CoA  (mitochondria)
   Genes: (SUCLG1 and SUCLG2) or (SUCLA2 and SUCLG1)
   Evidence: PMID 2943604, 3422742, 3956747, 9765291

20. Succinate:CoA ligase (ADP-forming), EC 6.2.1.5
   ADP + Pi + succinyl-CoA <-> ATP + CoA + succinate  (mitochondria)
   Genes: (SUCLG1 and SUCLG2) or (SUCLA2 and SUCLG1)
   Evidence: PMID 2943604, 3956747, 9765291

21. succinate:quinone oxidoreductase, EC 1.3.5.1
   fumarate + ubiquinol <-> succinate + ubiquinone  (mitochondria)
   Genes: SDHA and SDHB and SDHC and SDHD
   Evidence: PMID 2843227

22. succinate:FAD oxidoreductase, EC 1.3.5.1
   FADH2 + fumarate <-> FAD + succinate  (mitochondria)
   Genes: SDHA and SDHB and SDHC and SDHD

23. glycolate:oxygen 2-oxidoreductase, EC 1.1.3.15
   glycolate + O2 -> glyoxalate + H2O2  (peroxisome)
   Genes: HAO1 or HAO2

24. Glyoxylate:oxygen oxidoreductase, EC 1.1.3.15
   glyoxalate + H2O + O2 -> H+ + H2O2 + oxalate  (peroxisome)
   Genes: HAO1 or HAO2

25. MAR08772, EC 2.7.1.3
   ATP + D-xylulose -> ADP + D-xylulose-1-phosphate + H+  (cytosol)
   Genes: KHK

26. L-xylulose 1-phosphate glycolaldehyde-lyase (glycerone-phosphate-forming), EC 4.1.2.13
   D-xylulose-1-phosphate <-> DHAP + glycolaldehyde  (cytosol)
   Genes: ALDOC or ALDOB or ALDOA

27. glycolaldehyde:NAD+ oxidoreductase, EC 1.2.1.4, 1.2.1.5
   glycolaldehyde + H2O + NAD+ -> glycolate + 2 H+ + NADH  (cytosol)
   Genes: ALDH3B1 or ALDH3A2 or ALDH3A1 or ALDH3B2 or ALDH9A1 or ALDH7A1 or ALDH1A3

28. hydroxypyruvate carboxy-lyase (glycolaldehyde-forming)
   H+ + hydroxypyruvate -> CO2 + glycolaldehyde  (cytosol)

29. hydroxypyruvate carboxy-lyase (glycolaldehyde-forming)
   H+ + hydroxypyruvate -> CO2 + glycolaldehyde  (mitochondria)

30. glycolaldehyde:NAD+ oxidoreductase, EC 1.2.1.3
   glycolaldehyde + H2O + NAD+ -> glycolate + 2 H+ + NADH  (mitochondria)
   Genes: ALDH3A2 or ALDH2 or ALDH1B1 or ALDH9A1 or ALDH7A1

31. glycolate:NADP+ oxidoreductase
   glyoxalate + H+ + NADPH -> glycolate + NADP+  (mitochondria)
   Genes: GRHPR

32. MAR08780, EC 1.1.1.27
   glyoxalate + H2O + NAD+ -> 2 H+ + NADH + oxalate  (cytosol)
   Genes: LDHB or LDHC or LDHAL6A or LDHD or LDHAL6B

33. D-Glycerate:NAD+ 2-oxidoreductase, EC 1.1.1.79, 1.1.1.81
   H+ + hydroxypyruvate + NADH -> glycerate + NAD+  (cytosol)
   Genes: GRHPR

34. Hydroxypyruvate Reductase (NADH), EC 1.1.1.27
   3 H+ + 2 hydroxypyruvate + NADH -> NAD+ + 2 (S)-Glycerate  (cytosol)
   Genes: LDHB or LDHA or LDHC or LDHAL6A or LDHD or LDHAL6B
   Evidence: PMID 14635115, 5635456

35. Malate Dehydrogenase, Peroxisomal
   NAD+ + malate <-> H+ + NADH + OAA  (peroxisome)
   Evidence: PMID 17173541

Genes: IDH1, OXCT1, OXCT2, IDH3G, IDH3B, IDH3A, IDH2, MDH1, MDH1B, MDH2, CS, SUCLG1, SUCLG2, SUCLA2, ACLY, OGDH, DHTKD1, OGDHL, FH, ACO1, ACO2, GRHPR, SDHA, SDHB, SDHC, SDHD, DLST, HAO1, HAO2, KHK, ALDOC, ALDOB, ALDOA, ALDH3B1, ALDH3A2, ALDH3A1, ALDH3B2, ALDH9A1, ALDH7A1, ALDH1A3, ALDH2, ALDH1B1, LDHB, LDHC, LDHAL6A, LDHD, LDHAL6B, LDHA

Subsystem: Tricarboxylic acid cycle and glyoxylate/dicarboxylate metabolism